Fructose and mannose metabolism in Methylomonas koyamae
Subsystem of 07_mko_biomass_model (xinlia/BuildGEM), a genome-scale metabolic model of Methylomonas koyamae. It holds 5 reactions.
The model file names no subsystems; reactions are grouped by the subsystem or pathway that their identifiers have in BiGG, VMH, KEGG or MetaCyc, so a group may be only a fragment of its pathway.

- Beta-D-Fructose 1,6-bisphosphate + H2O → Beta-D-Fructose 6-phosphate + Phosphate in the cytosol. Fructose-bisphosphatase (EC 3.1.3.11), no gene assigned.
- D-Mannose 6-phosphate ⇌ Beta-D-Fructose 6-phosphate in the cytosol. D-mannose-6-phosphate aldose-ketose-isomerase (EC 5.3.1.8), no gene assigned.
- GDP-4-dehydro-6-deoxy-D-mannose + H+ + NADPH → GDP-L-fucose + NADP+ in the cytosol. GDP-L-fucose synthase (EC 1.1.1.271), no gene assigned.
- GTP + H+ + D-Mannose 1-phosphate ⇌ GDP-D-mannose + Diphosphate in the cytosol. Mannose 1 phosphate guanylyltransferase (EC 2.7.7.13), no gene assigned.
- D-Fructose 1-phosphate ⇌ D-Glyceraldehyde + Dihydroxyacetone phosphate in the cytosol. D Fructose 1 phosphate D glyceraldehyde 3 phosphate lyase (EC 4.1.2.13), no gene assigned.